iCHO2101 (LewisLabUCSD/iCHO3K): ROS DETOXIFICATION
Organism: an organism or community that the file does not name
7 reactions and 4 genes.

1. hydrogen-peroxide:hydrogen-peroxide oxidoreductase EC:1.11.1.6 (CAT), EC 1.11.1.21
   2 Hydrogen peroxide → O2 + 2 H2O  (cytosol)
   Genes: 100773774

2. superoxide dismutase (SPODM), EC 1.15.1.1
   2 H+ + 2 superoxide → O2 + Hydrogen peroxide  (cytosol)
   Genes: 100765091

3. superoxide dismutase, nuclear (SPODMn), EC 1.15.1.1
   2 H+ + 2 superoxide → O2 + Hydrogen peroxide  (nucleus)
   Genes: 100765091

4. superoxide dismutase, peroxisome (SPODMx), EC 1.15.1.1
   2 H+ + 2 superoxide → O2 + Hydrogen peroxide  (peroxisome)
   Genes: 100765091

5. catalase (CATm), EC 1.11.1.21, 1.11.1.6
   2 Hydrogen peroxide → 2 H2O + O2  (mitochondrion)
   Genes: 100773774

6. superoxide dismutase, extracellular (SPODMe), EC 1.15.1.1
   2 H+ + 2 superoxide → Hydrogen peroxide + O2  (extracellular space)
   Genes: 100765292

7. superoxide dismutase (SPODMm), EC 1.15.1.1
   2 H+ + 2 superoxide → O2 + Hydrogen peroxide  (mitochondrion)
   Genes: 100760320

Genes: 100773774, 100765091, 100765292, 100760320